Cardiolipin Biosynthesis CL(16:1(9Z)/20:3(11Z,14Z,17Z)/18:2(9Z,12Z)/22:5(7Z,10Z,13Z,16Z,19Z)) (SMP0285182)

Organism: Mus musculus
Category: Metabolite Pathway / Metabolic

Summary:
Cardiolipin (CL) is an important component of the inner mitochondrial membrane where it constitutes about 20% of the total lipid composition. It is essential for the optimal function of numerous enzymes that are involved in mitochondrial energy metabolism (Wikipedia). Cardiolipin biosynthesis occurs mainly in the mitochondria, but there also exists an alternative synthesis route for CDP-diacylglycerol that takes place in the endoplasmic reticulum. This second route may supplement this pathway. All membrane-localized enzymes are coloured dark green in the image. First, dihydroxyacetone phosphate (or glycerone phosphate) from glycolysis is used by the cytosolic enzyme glycerol-3-phosphate dehydrogenase [NAD(+)] to synthesize sn-glycerol 3-phosphate. Second, the mitochondrial outer membrane enzyme glycerol-3-phosphate acyltransferase esterifies an acyl-group to the sn-1 position of sn-glycerol 3-phosphate to form 1-acyl-sn-glycerol 3-phosphate (lysophosphatidic acid or LPA). Third, the enzyme 1-acyl-sn-glycerol-3-phosphate acyltransferase converts LPA into phosphatidic acid (PA or 1,2-diacyl-sn-glycerol 3-phosphate) by esterifying an acyl-group to the sn-2 position of the glycerol backbone. PA is then transferred to the inner mitochondrial membrane to continue cardiolipin synthesis. Fourth, magnesium-dependent phosphatidate cytidylyltransferase catalyzes the conversion of PA into CDP-diacylglycerol. Fifth, CDP-diacylglycerol--glycerol-3-phosphate 3-phosphatidyltransferase synthesizes phosphatidylglycerophosphate (PGP). Sixth, phosphatidylglycerophosphatase and protein-tyrosine phosphatase dephosphorylates PGP to form phosphatidylglycerol (PG). Last, cardiolipin synthase catalyzes the synthesis of cardiolipin by transferring a phosphatidyl group from a second CDP-diacylglycerol to PG. It requires a divalent metal cation cofactor.

Reactions among these elements:
1. Dihydroxyacetone phosphate + NADH => Glycerol 3-phosphate + NAD; enzyme: Glycerol-3-phosphate dehydrogenase [NAD(+)], cytoplasmic (Gpd1)

Proteins:
Glycerol-3-phosphate dehydrogenase [NAD(+)], cytoplasmic (Gpd1, P13707); Glycerol-3-phosphate dehydrogenase [NAD(+)], cytoplasmic (Gpd1, Q5DTS5); 1-Acyl-sn-glycerol-3-phosphate acyltransferase epsilon (Agpat5, Q9D1E8); 1-acyl-sn-glycerol-3-phosphate acyltransferase epsilon (Agpat5, Q8CGN6); Phosphatidate cytidylyltransferase 2 (Cds2, Q99L43); Phosphatidate cytidylyltransferase 2 (Cds2, Q6NSU1); CDP-diacylglycerol--glycerol-3-phosphate 3-phosphatidyltransferase, mitochondrial (Pgs1, Q8BHF7); CDP-diacylglycerol--glycerol-3-phosphate 3-phosphatidyltransferase, mitochondrial (Pgs1, Q8R4R7); Phosphatidylglycerophosphatase and protein-tyrosine phosphatase 1 (Ptpmt1, Q66GT5); Phosphatidylglycerophosphatase and protein-tyrosine phosphatase 1 (Ptpmt1, Q9D622); Glycerol-3-phosphate acyltransferase; Cardiolipin synthase

Genes in the diagram:
Gpam, Crls1

Metabolites:
CDP-DG(18:2(9Z,12Z)/22:5(7Z,10Z,13Z,16Z,19Z)); Coenzyme A; Cytidine monophosphate; Cytidine triphosphate; Dihydroxyacetone phosphate; Eicosatrienoyl-CoA; Glycerol 3-phosphate; Hydrogen Ion; LysoPA(16:1(9Z)/0:0); NAD; NADH; PG(16:0/16:0); Phosphate; Pyrophosphate; Water

References:
PMID 3027100, PMID 3755721, PMID 3015943, PMID 1721057, PMID 16682971, PMID 16141072